# Carbon metabolism - Gemmatimonas phototrophica
KEGG pathway gph01200
Organism: Gemmatimonas phototrophica (Prokaryotes > Bacteria > Gemmatimonadota > Gemmatimonas)
The steps and any description are KEGG's general ones. This genome's genes are matched to them by orthology.
Only part of this genome's gene assignments is listed here.
Class: Pathway map

Carbon metabolism is the most basic aspect of life. This map presents an overall view of central carbon metabolism, where the number of carbons is shown for each compound denoted by a circle, excluding a cofactor (CoA, CoM, THF, or THMPT) that is replaced by an asterisk. The map contains carbon utilization pathways of glycolysis (map00010), pentose phosphate pathway (map00030), and citrate cycle (map00020), and six known carbon fixation pathways (map00710 and map00720) as well as some pathways of methane metabolism (map00680). The six carbon fixation pathways are: (1) reductive pentose phosphate cycle (Calvin cycle) in plants and cyanobacteria that perform oxygenic photosynthesis, (2) reductive citrate cycle in photosynthetic green sulfur bacteria and some chemolithoautotrophs, (3) 3-hydroxypropionate bi-cycle in photosynthetic green nonsulfur bacteria, two variants of 4-hydroxybutyrate pathways in Crenarchaeota called (4) hydroxypropionate-hydroxybutyrate cycle and (5) dicarboxylate-hydroxybutyrate cycle, and (6) reductive acetyl-CoA pathway in methanogenic bacteria.

## Glycolysis (Embden-Meyerhof pathway), glucose => pyruvate (module M00001, complete in this genome)
1. alpha-D-Glucose => alpha-D-Glucose 6-phosphate. ATP + alpha-D-Glucose <=> ADP + alpha-D-Glucose 6-phosphate (R01786, EC 2.7.1.2). Catalysed by glucokinase: GEMMAAP_11250.
2. alpha-D-Glucose 6-phosphate <=> D-Fructose 6-phosphate (R13199, EC 5.3.1.9). Catalysed by glucose-6-phosphate isomerase: pgi (GEMMAAP_00480).
3. D-Fructose 6-phosphate => D-Fructose 1,6-bisphosphate. ATP + D-Fructose 6-phosphate <=> ADP + D-Fructose 1,6-bisphosphate (R00756, EC 2.7.1.11). Catalysed by ATP-dependent phosphofructokinase / diphosphate-dependent phosphofructokinase: GEMMAAP_14520.
4. D-Fructose 1,6-bisphosphate <=> Glycerone phosphate + D-Glyceraldehyde 3-phosphate (R01068, EC 4.1.2.13). Catalysed by fructose-bisphosphate aldolase, class II: GEMMAAP_06215.
5. Glycerone phosphate <=> D-Glyceraldehyde 3-phosphate. D-Glyceraldehyde 3-phosphate <=> Glycerone phosphate (R01015, EC 5.3.1.1). Catalysed by triosephosphate isomerase (TIM): GEMMAAP_09080.
6. D-Glyceraldehyde 3-phosphate <=> 3-Phospho-D-glyceroyl phosphate. D-Glyceraldehyde 3-phosphate + Orthophosphate + NAD+ <=> 3-Phospho-D-glyceroyl phosphate + NADH + H+ (R01061, EC 1.2.1.12). Catalysed by glyceraldehyde 3-phosphate dehydrogenase (phosphorylating): GEMMAAP_09090.
7. 3-Phospho-D-glyceroyl phosphate <=> 3-Phospho-D-glycerate. ATP + 3-Phospho-D-glycerate <=> ADP + 3-Phospho-D-glyceroyl phosphate (R01512, EC 2.7.2.3). Catalysed by phosphoglycerate kinase: pgk (GEMMAAP_09085).
8. 3-Phospho-D-glycerate <=> 2-Phospho-D-glycerate. 2-Phospho-D-glycerate <=> 3-Phospho-D-glycerate (R01518, EC 5.4.2.11). Catalysed by 2,3-bisphosphoglycerate-dependent phosphoglycerate mutase: GEMMAAP_19200.
9. 2-Phospho-D-glycerate <=> Phosphoenolpyruvate. 2-Phospho-D-glycerate <=> Phosphoenolpyruvate + H2O (R00658, EC 4.2.1.11). Catalysed by enolase 1/2/3: eno (GEMMAAP_07350).
10. Phosphoenolpyruvate => Pyruvate. ATP + Pyruvate <=> ADP + Phosphoenolpyruvate (R00200, EC 2.7.1.40). Catalysed by pyruvate kinase: GEMMAAP_06200.

## Citrate cycle, first carbon oxidation, oxaloacetate => 2-oxoglutarate (module M00010, complete in this genome)
1. Oxaloacetate + Acetyl-CoA <=> Citrate. Citrate + CoA <=> Acetyl-CoA + H2O + Oxaloacetate (R00351, EC 2.3.3.1). Catalysed by citrate synthase: GEMMAAP_03580.
2. Citrate => Isocitrate. Citrate <=> cis-Aconitate + H2O (R01325, EC 4.2.1.3). Catalysed by aconitate hydratase: acnA (GEMMAAP_13470). Then: Isocitrate <=> cis-Aconitate + H2O (R01900, EC 4.2.1.3). Catalysed by aconitate hydratase: acnA. Alternatively: Citrate <=> Isocitrate (R01324, EC 4.2.1.3). Catalysed by aconitate hydratase: acnA.
3. Isocitrate => 2-Oxoglutarate. Isocitrate + NADP+ <=> Oxalosuccinate + NADPH + H+ (R01899, EC 1.1.1.42). Catalysed by isocitrate dehydrogenase: GEMMAAP_11710. Then: Oxalosuccinate <=> 2-Oxoglutarate + CO2 (R00268, EC 1.1.1.42). Catalysed by isocitrate dehydrogenase: GEMMAAP_11710. Alternatively: Isocitrate + NADP+ <=> 2-Oxoglutarate + CO2 + NADPH + H+ (R00267, EC 1.1.1.42). Catalysed by isocitrate dehydrogenase: GEMMAAP_11710. Alternatively: Isocitrate + NAD+ <=> 2-Oxoglutarate + CO2 + NADH + H+ (R00709, EC 1.1.1.41). Catalysed by isocitrate dehydrogenase (NAD+): GEMMAAP_12530.

## CAM (Crassulacean acid metabolism), dark (module M00168, complete in this genome)
1. Phosphoenolpyruvate + CO2 => Oxaloacetate. Orthophosphate + Oxaloacetate <=> H2O + Phosphoenolpyruvate + CO2 (R00345, EC 4.1.1.31). Catalysed by phosphoenolpyruvate carboxylase: GEMMAAP_18240.
2. Oxaloacetate <=> (S)-Malate. (S)-Malate + NAD+ <=> Oxaloacetate + NADH + H+ (R00342, EC 1.1.1.37). Catalysed by malate dehydrogenase: GEMMAAP_09045.

## Citrate cycle (TCA cycle, Krebs cycle) (module M00009, partly present)
1. Acetyl-CoA + Oxaloacetate <=> Citrate. Reaction R00351 (GEMMAAP_03580), as in step 1 of module M00010.
2. Citrate => Isocitrate. Reaction R01325 (acnA), as in step 2 of module M00010. Then: Reaction R01900 (acnA), as in step 2 of module M00010. Alternatively: Reaction R01324 (acnA), as in step 2 of module M00010.
3. Isocitrate => 2-Oxoglutarate. Reaction R01899 (GEMMAAP_11710), as in step 3 of module M00010. Then: Reaction R00268 (GEMMAAP_11710), as in step 3 of module M00010. Alternatively: Reaction R00267 (GEMMAAP_11710), as in step 3 of module M00010. Alternatively: Reaction R00709 (GEMMAAP_12530), as in step 3 of module M00010.
4. 2-Oxoglutarate + Enzyme N6-(lipoyl)lysine => [Dihydrolipoyllysine-residue succinyltransferase] S-succinyldihydrolipoyllysine. 2-Oxoglutarate + Thiamin diphosphate <=> 3-Carboxy-1-hydroxypropyl-ThPP + CO2 (R00621, EC 1.2.4.2). Catalysed by 2-oxoglutarate dehydrogenase E1 component: GEMMAAP_02690. Then: 3-Carboxy-1-hydroxypropyl-ThPP + Enzyme N6-(lipoyl)lysine <=> [Dihydrolipoyllysine-residue succinyltransferase] S-succinyldihydrolipoyllysine + Thiamin diphosphate (R03316, EC 1.2.4.2). Catalysed by 2-oxoglutarate dehydrogenase E1 component: GEMMAAP_02690. Alternatively: 2-Oxoglutarate + Enzyme N6-(lipoyl)lysine <=> [Dihydrolipoyllysine-residue succinyltransferase] S-succinyldihydrolipoyllysine + CO2 (R01700, EC 1.2.4.2). Catalysed by 2-oxoglutarate dehydrogenase E1 component: GEMMAAP_02690.
5. [Dihydrolipoyllysine-residue succinyltransferase] S-succinyldihydrolipoyllysine => Succinyl-CoA + Enzyme N6-(dihydrolipoyl)lysine. Succinyl-CoA + Enzyme N6-(dihydrolipoyl)lysine <=> CoA + [Dihydrolipoyllysine-residue succinyltransferase] S-succinyldihydrolipoyllysine (R02570, EC 2.3.1.61). Catalysed by 2-oxoglutarate dehydrogenase E2 component (dihydrolipoamide succinyltransferase): GEMMAAP_03115.
6. Enzyme N6-(dihydrolipoyl)lysine => Enzyme N6-(lipoyl)lysine. Enzyme N6-(dihydrolipoyl)lysine + NAD+ <=> Enzyme N6-(lipoyl)lysine + NADH + H+ (R07618, EC 1.8.1.4). Catalysed by dihydrolipoyl dehydrogenase: GEMMAAP_03110, GEMMAAP_04545.
- Alternative to steps 4-5: 2-Oxoglutarate <=> Succinyl-CoA. 2 Reduced ferredoxin + Succinyl-CoA + CO2 + 2 H+ <=> 2 Oxidized ferredoxin + 2-Oxoglutarate + CoA (R01197, EC 1.2.7.11, 1.2.7.3). Catalysed by 2-oxoglutarate/2-oxoacid ferredoxin oxidoreductase subunit alpha: GEMMAAP_12020; 2-oxoglutarate/2-oxoacid ferredoxin oxidoreductase subunit beta: GEMMAAP_12025.
7. Succinyl-CoA <=> Succinate. ATP + Succinate + CoA <=> ADP + Orthophosphate + Succinyl-CoA (R00405, EC 6.2.1.5). Catalysed by succinyl-CoA synthetase alpha subunit: GEMMAAP_08920; succinyl-CoA synthetase beta subunit: sucC (GEMMAAP_08925).
8. Succinate <=> Fumarate. Quinone + Succinate <=> Hydroquinone + Fumarate (R02164, EC 1.3.5.1). Catalysed by succinate dehydrogenase flavoprotein subunit: sdhA (GEMMAAP_09035); succinate dehydrogenase iron-sulfur subunit: GEMMAAP_09030.
9. Fumarate <=> (S)-Malate. (S)-Malate <=> Fumarate + H2O (R01082, EC 4.2.1.2). Catalysed by fumarate hydratase, class I: GEMMAAP_16775; fumarate hydratase, class II: aspA (GEMMAAP_10310).
10. (S)-Malate <=> Oxaloacetate. Reaction R00342 (GEMMAAP_09045), as in step 2 of module M00168.

## Reductive pentose phosphate cycle (Calvin cycle) (module M00165, partly present)
1. CO2 + D-Ribulose 1,5-bisphosphate => 3-Phospho-D-glycerate. Reaction R00024.
2. 3-Phospho-D-glycerate <=> 3-Phospho-D-glyceroyl phosphate. Reaction R01512 (pgk), as in step 7 of module M00001.
3. 3-Phospho-D-glyceroyl phosphate <=> D-Glyceraldehyde 3-phosphate. Reaction R01061 (GEMMAAP_09090), as in step 6 of module M00001.
4. D-Glyceraldehyde 3-phosphate <=> Glycerone phosphate. Reaction R01015 (GEMMAAP_09080), as in step 5 of module M00001.
5. D-Glyceraldehyde 3-phosphate + Glycerone phosphate <=> D-Fructose 1,6-bisphosphate. Reaction R01068 (GEMMAAP_06215), as in step 4 of module M00001.
6. D-Fructose 1,6-bisphosphate => D-Fructose 6-phosphate. D-Fructose 1,6-bisphosphate + H2O <=> D-Fructose 6-phosphate + Orthophosphate (R00762, EC 3.1.3.11). Catalysed by fructose-1,6-bisphosphatase I / sedoheptulose-1,7-bisphosphatase: GEMMAAP_16400; fructose-1,6-bisphosphatase I: GEMMAAP_07875.
7. D-Fructose 6-phosphate + D-Glyceraldehyde 3-phosphate <=> D-Erythrose 4-phosphate + D-Xylulose 5-phosphate. Reaction R01067.
8. D-Erythrose 4-phosphate + Glycerone phosphate => Sedoheptulose 1,7-bisphosphate. Sedoheptulose 1,7-bisphosphate <=> Glycerone phosphate + D-Erythrose 4-phosphate (R01829, EC 4.1.2.13). Catalysed by fructose-bisphosphate aldolase, class II: GEMMAAP_06215.
9. From the product of step 7: D-Erythrose 4-phosphate + D-Fructose 6-phosphate <=> Sedoheptulose 7-phosphate + D-Glyceraldehyde 3-phosphate. Reaction R08575.
10. From the product of step 8: Sedoheptulose 1,7-bisphosphate => Sedoheptulose 7-phosphate. Sedoheptulose 1,7-bisphosphate + H2O <=> Sedoheptulose 7-phosphate + Orthophosphate (R01845, EC 3.1.3.11, 3.1.3.37). Catalysed by fructose-1,6-bisphosphatase I / sedoheptulose-1,7-bisphosphatase: GEMMAAP_16400.
11. Sedoheptulose 7-phosphate + D-Glyceraldehyde 3-phosphate <=> D-Ribose 5-phosphate + D-Xylulose 5-phosphate. Reaction R01641.
12. D-Ribose 5-phosphate <=> D-Ribulose 5-phosphate (R01056, EC 5.3.1.6). Catalysed by ribose 5-phosphate isomerase B: GEMMAAP_07315.
13. From the product of step 11: D-Xylulose 5-phosphate <=> D-Ribulose 5-phosphate. Reaction R01529.
14. D-Ribulose 5-phosphate => D-Ribulose 1,5-bisphosphate. Reaction R01523.

## Formaldehyde assimilation, serine pathway (module M00346, partly present)
1. Glycine => L-Serine. Reaction R00945.
2. L-Serine => Hydroxypyruvate. L-Serine + Glyoxylate <=> Hydroxypyruvate + Glycine (R00588, EC 2.6.1.45). Catalysed by alanine-glyoxylate transaminase / serine-glyoxylate transaminase / serine-pyruvate transaminase: GEMMAAP_18470.
3. Hydroxypyruvate => D-Glycerate. Reaction R01388.
4. D-Glycerate => 2-Phospho-D-glycerate. D-Glycerate + ATP <=> 2-Phospho-D-glycerate + ADP (R08572, EC 2.7.1.165). Catalysed by glycerate 2-kinase: GEMMAAP_13505.
5. 2-Phospho-D-glycerate <=> Phosphoenolpyruvate. Reaction R00658 (eno), as in step 9 of module M00001.
6. Phosphoenolpyruvate => Oxaloacetate. Reaction R00345 (GEMMAAP_18240), as in step 1 of module M00168.
7. Oxaloacetate <=> (S)-Malate. Reaction R00342 (GEMMAAP_09045), as in step 2 of module M00168.
8. (S)-Malate => L-Malyl-CoA. Reaction R01256.
9. L-Malyl-CoA <=> Glyoxylate. Reaction R00473.
10. Glyoxylate => Glycine. Reaction R00588 (GEMMAAP_18470), as in step 2 of module M00346.

## Propanoyl-CoA metabolism, propanoyl-CoA => succinyl-CoA (module M00741, partly present)
1. Propanoyl-CoA => (S)-Methylmalonyl-CoA. ATP + Propanoyl-CoA + HCO3- <=> ADP + Orthophosphate + (S)-Methylmalonyl-CoA (R01859, EC 6.4.1.3). Catalysed by propionyl-CoA carboxylase beta subunit: GEMMAAP_09590.
2. (S)-Methylmalonyl-CoA => (R)-Methylmalonyl-CoA. (R)-Methylmalonyl-CoA <=> (S)-Methylmalonyl-CoA (R02765, EC 5.1.99.1). Catalysed by methylmalonyl-CoA/ethylmalonyl-CoA epimerase: GEMMAAP_07125.
3. (R)-Methylmalonyl-CoA <=> Succinyl-CoA (R00833, EC 5.4.99.2). Catalysed by methylmalonyl-CoA mutase, N-terminal domain: GEMMAAP_09255; methylmalonyl-CoA mutase, C-terminal domain: GEMMAAP_09240.

## Further reactions
- 3-Hydroxypropionyl-CoA => Propenoyl-CoA. 3-Hydroxypropionyl-CoA <=> Propenoyl-CoA + H2O (R03045, EC 4.2.1.17). Catalysed by 3-hydroxyacyl-CoA dehydrogenase / enoyl-CoA hydratase / 3-hydroxybutyryl-CoA epimerase: fadJ (GEMMAAP_14995).
- Crotonoyl-CoA <=> (S)-3-Hydroxybutanoyl-CoA. (S)-3-Hydroxybutanoyl-CoA <=> Crotonoyl-CoA + H2O (R03026, EC 4.2.1.150, 4.2.1.17). Catalysed by short-chain-enoyl-CoA hydratase: GEMMAAP_04810; 3-hydroxyacyl-CoA dehydrogenase / enoyl-CoA hydratase / 3-hydroxybutyryl-CoA epimerase: fadJ.
- (S)-3-Hydroxybutanoyl-CoA <=> Acetoacetyl-CoA. (S)-3-Hydroxybutanoyl-CoA + NAD+ <=> Acetoacetyl-CoA + NADH + H+ (R01975, EC 1.1.1.35). Catalysed by 3-hydroxyacyl-CoA dehydrogenase / enoyl-CoA hydratase / 3-hydroxybutyryl-CoA epimerase: fadJ; 3-hydroxyacyl-CoA dehydrogenase: GEMMAAP_14435.
- Acetoacetyl-CoA <=> Acetyl-CoA. 2 Acetyl-CoA <=> CoA + Acetoacetyl-CoA (R00238, EC 2.3.1.9). Catalysed by acetyl-CoA C-acetyltransferase: GEMMAAP_07290.
- Acetyl-CoA <=> Pyruvate. 2 Reduced ferredoxin + Acetyl-CoA + CO2 + 2 H+ <=> 2 Oxidized ferredoxin + Pyruvate + CoA (R01196, EC 1.2.7.11). Catalysed by 2-oxoglutarate/2-oxoacid ferredoxin oxidoreductase subunit alpha: GEMMAAP_12020; 2-oxoglutarate/2-oxoacid ferredoxin oxidoreductase subunit beta: GEMMAAP_12025.
- (2S)-Ethylmalonyl-CoA <=> (2R)-Ethylmalonyl-CoA (R09979, EC 5.1.99.1). Catalysed by methylmalonyl-CoA/ethylmalonyl-CoA epimerase: GEMMAAP_07125.
- Glyoxylate + L-Glutamate => 2-Oxoglutarate + Glycine. Glycine + 2-Oxoglutarate <=> Glyoxylate + L-Glutamate (R00372, EC 2.6.1.44). Catalysed by alanine-glyoxylate transaminase / serine-glyoxylate transaminase / serine-pyruvate transaminase: GEMMAAP_18470.
- Glyoxylate => Glycine. L-Alanine + Glyoxylate <=> Pyruvate + Glycine (R00369, EC 2.6.1.44). Catalysed by alanine-glyoxylate transaminase / serine-glyoxylate transaminase / serine-pyruvate transaminase: GEMMAAP_18470.
- Glycine => Ammonia. Glycine + Tetrahydrofolate + NAD+ <=> 5,10-Methylenetetrahydrofolate + Ammonia + CO2 + NADH + H+ (R01221, EC 1.4.1.27). Catalysed by dihydrolipoyl dehydrogenase: GEMMAAP_03110, GEMMAAP_04545.
- D-Glucono-1,5-lactone 6-phosphate => 6-Phospho-D-gluconate. D-Glucono-1,5-lactone 6-phosphate + H2O <=> 6-Phospho-D-gluconate (R02035, EC 3.1.1.31). Catalysed by 6-phosphogluconolactonase: GEMMAAP_05585.
- Acetate <=> Acetyl phosphate. ATP + Acetate <=> ADP + Acetyl phosphate (R00315, EC 2.7.2.1). Catalysed by acetate kinase: GEMMAAP_11435.
- Oxaloacetate => Phosphoenolpyruvate. ATP + Oxaloacetate <=> ADP + Phosphoenolpyruvate + CO2 (R00341, EC 4.1.1.49). Catalysed by phosphoenolpyruvate carboxykinase (ATP): GEMMAAP_11310.
- (S)-Malate <=> Pyruvate + CO2. (S)-Malate + NADP+ <=> Pyruvate + CO2 + NADPH + H+ (R00216, EC 1.1.1.40). Catalysed by malate dehydrogenase (oxaloacetate-decarboxylating)(NADP+): GEMMAAP_12060.
- Dihydrolipoylprotein => Lipoylprotein. Dihydrolipoylprotein + NAD+ <=> Lipoylprotein + NADH + H+ (R03815, EC 1.8.1.4). Catalysed by dihydrolipoyl dehydrogenase: GEMMAAP_03110, GEMMAAP_04545.
- 3-Phospho-D-glycerate => 3-Phosphonooxypyruvate. 3-Phospho-D-glycerate + NAD+ <=> 3-Phosphonooxypyruvate + NADH + H+ (R01513, EC 1.1.1.95). Catalysed by D-3-phosphoglycerate dehydrogenase / 2-oxoglutarate reductase: GEMMAAP_01385.
- O-Acetyl-L-serine + Hydrogen sulfide => L-Cysteine. O-Acetyl-L-serine + Hydrogen sulfide <=> L-Cysteine + Acetate (R00897, EC 2.5.1.47). Catalysed by cysteine synthase: GEMMAAP_02170.
- 2-Oxoglutarate <=> L-Glutamate. L-Glutamate + NADP+ + H2O <=> 2-Oxoglutarate + Ammonia + NADPH + H+ (R00248, EC 1.4.1.3). Catalysed by glutamate dehydrogenase (NAD(P)+): GEMMAAP_08675, GEMMAAP_17625.
- (Z)-But-2-ene-1,2,3-tricarboxylate <=> (2S,3R)-3-Hydroxybutane-1,2,3-tricarboxylate. (2S,3R)-3-Hydroxybutane-1,2,3-tricarboxylate <=> (Z)-But-2-ene-1,2,3-tricarboxylate + H2O (R04425, EC 4.2.1.99). Catalysed by aconitate hydratase A / 2-methylisocitrate dehydratase: acnA.
- Pyruvate => Acetyl-CoA. Pyruvate + CoA + NAD+ <=> Acetyl-CoA + CO2 + NADH + H+ (R00209, EC 1.2.1.104). Catalysed by pyruvate dehydrogenase E1 component subunit alpha: GEMMAAP_04575; pyruvate dehydrogenase E1 component subunit beta: GEMMAAP_04570; dihydrolipoyl dehydrogenase: GEMMAAP_03110, GEMMAAP_04545; pyruvate dehydrogenase E2 component (dihydrolipoyllysine-residue acetyltransferase): GEMMAAP_04565, GEMMAAP_10355.
- 2-Oxoglutarate => Succinyl-CoA. 2-Oxoglutarate + CoA + NAD+ <=> Succinyl-CoA + CO2 + NADH + H+ (R08549, EC 1.2.1.105). Catalysed by 2-oxoglutarate dehydrogenase E1 component: GEMMAAP_02690; dihydrolipoyl dehydrogenase: GEMMAAP_03110, GEMMAAP_04545; 2-oxoglutarate dehydrogenase E2 component (dihydrolipoamide succinyltransferase): GEMMAAP_03115.
- alpha-D-Glucose 6-phosphate <=> beta-D-Fructose 6-phosphate (R02740, EC 5.3.1.9). Catalysed by glucose-6-phosphate isomerase: pgi.
- L-Serine => Ammonia + Pyruvate. L-Serine <=> Pyruvate + Ammonia (R00220, EC 4.3.1.19). Catalysed by threonine dehydratase: GEMMAAP_13945.
- Formate => CO2. Formate + NAD+ <=> H+ + CO2 + NADH (R00519, EC 1.17.1.9). Catalysed by formate dehydrogenase major subunit: GEMMAAP_12040; formate dehydrogenase subunit gamma: GEMMAAP_12030.

## Modules complete in this genome
- Cysteine biosynthesis, serine => cysteine (M00021)
- Citrate cycle, first carbon oxidation, oxaloacetate => 2-oxoglutarate (M00010)
- Glycolysis, core module involving three-carbon compounds (M00002)
- Glycolysis (Embden-Meyerhof pathway), glucose => pyruvate (M00001)
- Pentose phosphate pathway, non-oxidative phase, fructose-6P => ribose-5P (M00007)
- Phosphate acetyltransferase-acetate kinase pathway, acetyl-CoA => acetate (M00579)
- CAM (Crassulacean acid metabolism), dark (M00168)
- Pyruvate oxidation, pyruvate => acetyl-CoA (M00307)
- CAM (Crassulacean acid metabolism), light (M00169)
